One subsystem of Path2Models BMID000000140449, a genome-scale metabolic model of Salmonella choleraesuis (strain SC-B67): 14 reactions and 22 genes.
The model assigns no subsystems; reactions are grouped by the KEGG pathway of their KEGG reaction, so a group may be only a fragment of its pathway. Arrows are two-way because the pipeline did not curate directions.

- 2 H(+) + 3 H2O + 3 NADP(+) + hydrogen selenide <-> 5 H(+) + selenous acid + 3 NADPH in the intracellular. Hydrogen selenide:NADP+ oxidoreductase (EC 1.8.1.2, 1.8.1.9), encoded by SC0912.
- selenic acid + AH2 <-> selenous acid + H2O + an oxidized electron acceptor in the intracellular. selenite:reduced acceptor oxidoreductase (EC 1.97.1.9), encoded by SC1515 or SC1516.
- H(+) + selenous acid + 4 glutathione <-> glutathione disulfide(2-) + 3 H2O + selenodiglutathione(2-) in the intracellular. R09367, no gene assigned.
- H(+) + L-alanine zwitterion + an oxidized electron acceptor + hydrogen selenide <-> AH2 + L-selenocysteine zwitterion in the intracellular. L-selenocysteine selenide-lyase (L-alanine-forming) (EC 4.4.1.16), encoded by SC1393 or MetaCyc_GH9O_1953_MONOMER.
- H(+) + O-phosphonato-L-homoserine(2-) + L-selenocysteine zwitterion <-> H(+) + L-selenocystathionine + phosphate in the intracellular. O-phosphorylhomoserine:selenocysteine Se-(3-amino-3-carboxypropyl)transferase (EC 2.5.1.-, 2.5.1.48), encoded by SC3991.
- H(+) + L-selenocystathionine + succinate(2-) <-> L-selenocysteine zwitterion + O-succinyl-L-homoserinate(1-) in the intracellular. O4-succinyl-L-homoserine:L-selenocysteine Se-(3-amino-3-carboxypropyl)transferase (EC 2.5.1.48), encoded by SC3991.
- 2 H(+) + NH4(+) + pyruvate + selenohomocysteine <-> 2 H(+) + L-selenocystathionine + H2O in the intracellular. Selenocystathionine L-homocysteine-lyase (deaminating) (EC 4.4.1.8), encoded by SC1481 or SC3105 or MetaCyc_GH9O_3935_MONOMER.
- H2O + ATP + hydrogen selenide <-> H(+) + selenophosphate + AMP + phosphate in the intracellular. ATP:selenide, water phosphotransferase (EC 2.7.9.3), encoded by SC1319 or MetaCyc_GH9O_2043_MONOMER.
- H(+) + phosphate + L-selenocysteinyl-tRNA(Sec) <-> selenophosphate + L-seryl-tRNA(Sec) in the intracellular. selenophosphate:L-seryl-tRNASec selenium transferase (EC 2.9.1.1), encoded by SC3607 or SC4301 or MetaCyc_GH9O_4565_MONOMER.
- 2 H(+) + selenic acid + ATP <-> 2 H(+) + diphosphate(3-) + adenosine 5'-phosphoselenate in the intracellular. ATP:selenate adenylyltransferase (EC 2.7.7.4), encoded by SC2866 or SC2867 or MetaCyc_GH9O_3640_MONOMER or MetaCyc_GH9O_3641_MONOMER.
- diphosphate(3-) + AMP + Sem-tRNA(Met) <-> L-selenomethionine + ATP + tRNA(Met) in the intracellular. Selenomethionine:tRNAMet ligase (AMP-forming) (EC 6.1.1.10), encoded by SC2170.
- 5 H(+) + L-selenomethionine + tetrahydropteroyltri-L-glutamate(4-) <-> 5 H(+) + selenohomocysteine + 5-methyltetrahydropteroyltri-L-glutamate(4-) in the intracellular. 5-methyltetrahydropteroyltri-L-glutamate:L-selenohomocysteine Se-methyltransferase (EC 2.1.1.13, 2.1.1.14), encoded by SC3864 or SC4067 or MetaCyc_GH9O_4909_MONOMER.
- H2O + Se-methyl-L-selenocysteine zwitterion <-> NH4(+) + pyruvate + methylselenol in the intracellular. Se-methyl-L-selenocysteine methaneselenol-lyase (deaminating; pyruvate-forming) (EC 4.4.1.16), encoded by SC1393.
- 2 H2O + 2 NADP(+) + methylselenol <-> 2 H(+) + Methylselenic acid + 2 NADPH in the intracellular. methaneselenol:NADP+ oxidoreductase (EC 1.8.1.9), encoded by SC0912.

Genes: SC0912, SC1319, MetaCyc_GH9O_2043_MONOMER, SC2170, SC1515, SC1516, SC3991, SC1393, MetaCyc_GH9O_1953_MONOMER, SC2866, SC2867, MetaCyc_GH9O_3640_MONOMER, MetaCyc_GH9O_3641_MONOMER, SC3607, SC4301, MetaCyc_GH9O_4565_MONOMER, SC1481, SC3105, MetaCyc_GH9O_3935_MONOMER, SC3864, SC4067, MetaCyc_GH9O_4909_MONOMER

Subsystem: Selenocompound metabolism